limonene degradation IV (anaerobic) in an organism or community that the file does not name
Subsystem of GCA_900106755.1 (dienerlab/2026_strain_course), a genome-scale metabolic model of an organism or community that the file does not name. It holds 25 reactions.

1. 2,5-dioxopentanoate:NADP+ 5-oxidoreductase (rxn00196_c0), EC 1.2.1.3
   H2O + NADP + 2,5-Dioxopentanoate <=> 2 H+ + NADPH + 2-Oxoglutarate  (cytosol)

2. Acetaldehyde:NAD+ oxidoreductase (rxn00506_c0), EC 1.2.1.3
   H2O + NAD + Acetaldehyde => 2 H+ + NADH + Acetate  (cytosol)

3. 3-aminopropanal:NAD+ oxidoreductase (rxn00653_c0), EC 1.2.1.3
   2 H+ + NADH + beta-Alanine <=> H2O + NAD + 3-Aminopropanal  (cytosol)

4. D-Glyceraldehyde:NAD+ oxidoreductase (rxn01286_c0), EC 1.2.1.3
   H2O + NAD + D-Glyceraldehyde => 2 H+ + NADH + Glycerate  (cytosol)

5. 4-Aminobutyraldehyde:NAD+ oxidoreductase (rxn01459_c0), EC 1.2.1.3
   H2O + NADP + 4-Aminobutanal => 2 H+ + NADPH + GABA  (cytosol)

6. 4-aminobutanal:NAD+ 1-oxidoreductase (rxn01851_c0), EC 1.2.1.3
   H2O + NAD + 4-Aminobutanal => 2 H+ + NADH + GABA  (cytosol)

7. Indole-3-acetaldehyde:NAD+ oxidoreductase (rxn01937_c0), EC 1.2.1.3
   H2O + NAD + Indoleacetaldehyde <=> 2 H+ + NADH + Indoleacetate  (cytosol)

8. 2-Propyn-1-al:NAD+ oxidoreductase (rxn02106_c0), EC 1.2.1.3
   H2O + NAD + 2-Propyn-1-al <=> 2 H+ + NADH + Propynoate  (cytosol)

9. D-Glucuronolactone:NAD+ oxidoreductase (rxn02122_c0), EC 1.2.1.3
   2 H2O + NAD + Glucurone => 3 H+ + NADH + D-Glucarate  (cytosol)

10. 4-Trimethylammoniobutanal:NAD+ 1-oxidoreductase (rxn02350_c0), EC 1.2.1.3
   H2O + NAD + 4-Trimethylammoniobutanal <=> 2 H+ + NADH + gamma-butyrobetaine  (cytosol)

11. 3,4-Dihydroxyphenylacetaldehyde:NAD+ oxidoreductase (rxn02364_c0), EC 1.2.1.3
   H2O + NAD + Protocatechuatealdehyde <=> 2 H+ + NADH + Homoprotocatechuate  (cytosol)

12. (S)-Methylmalonate semialdehyde:NAD+ oxidoreductase (rxn02729_c0), EC 1.2.1.3
   H2O + NAD + 3-Oxo-2-methylpropanoate <=> 2 H+ + NADH + Methylmalonate  (cytosol)

13. Imidazole acetaldehyde:NAD+ oxidoreductase (rxn02853_c0), EC 1.2.1.3
   H2O + NAD + Imidazole acetaldehyde <=> 2 H+ + NADH + 4-Imidazoleacetate  (cytosol)

14. 3alpha,7alpha-Dihydroxy-5beta-cholestan-26-al:NAD+ oxidoreductase (rxn03106_c0), EC 1.2.1.3
   H2O + NAD + 3alpha,7alpha-Dihydroxy-5beta-cholestan-26-al <=> 2 H+ + NADH + 3alpha,7alpha-Dihydroxy-5beta-cholestanate  (cytosol)

15. 3,4-Dihydroxymandelaldehyde:NAD+ oxidoreductase (rxn03335_c0), EC 1.2.1.3
   H2O + NAD + 3,4-Dihydroxymandelaldehyde <=> 2 H+ + NADH + Dihydroxymandelic acid  (cytosol)

16. 3-Methoxy-4-hydroxyphenylglycolaldehyde:NAD+ oxidoreductase (rxn03343_c0), EC 1.2.1.3
   H2O + NAD + 3-Methoxy-4-hydroxyphenylglycolaldehyde <=> 2 H+ + NADH + Vanillylmandelic acid  (cytosol)

17. 5-Hydroxyindoleacetaldehyde:NAD+ oxidoreductase (rxn03354_c0), EC 1.2.1.3
   H2O + NAD + 5-Hydroxyindoleacetaldehyde <=> 2 H+ + NADH + 5-Hydroxyindoleacetate  (cytosol)

18. N4-Acetylaminobutanal:NAD+ oxidoreductase (rxn03423_c0), EC 1.2.1.3
   H2O + NAD + N4-Acetylaminobutanal <=> 2 H+ + NADH + 4-Acetamidobutanoate  (cytosol)

19. Chloroacetaldehyde:NAD+ oxidoreductase (rxn03598_c0), EC 1.2.1.3
   H2O + NAD + 2-Chloroethanal <=> 2 H+ + NADH + Chloroacetic acid  (cytosol)

20. Aldehyde:NAD+ oxidoreductase (rxn04234_c0), EC 1.2.1.3
   H2O + NAD + Perillaldehyde <=> 2 H+ + NADH + Perillic acid  (cytosol)

21. 1-octanal dehydrogenase (NAD+) (rxn09975_c0), EC 1.2.1.3
   H2O + NAD + octanal <=> 2 H+ + NADH + octanoate  (cytosol)

22. fatty aldehyde dehydrogenase (rxn19124_c0), EC 1.2.1.3
   H2O + NAD + 1-Octanal <=> 2 H+ + NADH + octanoate  (cytosol)

23. aldehyde dehydrogenase, putative / antiquitin, putative (rxn31363_c0), EC 1.2.1.3
   H2O + NADP + Acetaldehyde => 2 H+ + NADPH + Acetate  (cytosol)

24. 3-Butyn-1-al:NAD+ oxidoreductase (rxn33160_c0), EC 1.2.1.3
   H2O + NAD + 3-Butyn-1-al <=> 2 H+ + NADH + 3-Butynoate  (cytosol)

25. ALDEHYDE DEHYDROGENASE (rxn38862_c0), EC 1.2.1.3
   H2O + NAD + 2-Oxopropanal => Pyruvate + 2 H+ + NADH  (cytosol)